Cysteine and methionine metabolism in Taylorella equigenitalis 14/56
Subsystem of Path2Models BMID000000142279, a genome-scale metabolic model of Taylorella equigenitalis 14/56. It holds 19 reactions and 14 genes.
The model assigns no subsystems; reactions are grouped by the KEGG pathway of their KEGG reaction, so a group may be only a fragment of its pathway. Arrows are two-way because the pipeline did not curate directions.

- ATP + L-aspartate(1-) <=> 4-phosphonato-L-aspartic acid(2-) + ADP in the intracellular. ATP:L-aspartate 4-phosphotransferase (EC 2.7.2.4), encoded by KUK_0477.
- H(+) + 4-phosphonato-L-aspartic acid(2-) + NADPH <=> L-aspartate 4-semialdehyde + NADP(+) + phosphate in the intracellular. L-Aspartate-4-semialdehyde:NADP+ oxidoreductase (phosphorylating) (EC 1.2.1.11), encoded by KUK_0418.
- H(+) + NADH(2-) + L-aspartate 4-semialdehyde <=> L-homoserine zwitterion + NAD(+) in the intracellular. L-Homoserine:NAD+ oxidoreductase (EC 1.1.1.3), encoded by KUK_1005.
- H(+) + L-aspartate 4-semialdehyde + NADPH <=> L-homoserine zwitterion + NADP(+) in the intracellular. L-homoserine:NADP+ oxidoreductase (EC 1.1.1.3), encoded by KUK_1005.
- CoA + O-acetyl-L-homoserine zwitterion <=> acetyl-CoA(4-) + L-homoserine zwitterion in the intracellular. Acetyl-CoA:L-homoserine O-acetyltransferase (EC 2.3.1.31), encoded by KUK_1433.
- CoA + O-acetyl-L-serine zwitterion <=> acetyl-CoA(4-) + L-serine in the intracellular. acetyl-CoA:L-serine O-acetyltransferase (EC 2.3.1.30), encoded by KUK_1457.
- S-adenosyl-L-homocysteine + H2O <=> homocysteine zwitterion + adenosine in the intracellular. S-Adenosyl-L-homocysteine hydrolase (EC 3.3.1.1), encoded by KUK_1426.
- homocysteine zwitterion + 5-methyltetrahydropteroyltri-L-glutamate(4-) <=> tetrahydropteroyltri-L-glutamate(4-) + L-methionine zwitterion in the intracellular. 5-Methyltetrahydropteroyltri-L-glutamate:L-homocysteine S-methyltransferase (EC 2.1.1.14), encoded by KUK_0941.
- 4-methylthio-2-oxobutanoate + L-glutamate <=> 2-oxoglutarate + L-methionine zwitterion in the intracellular. R07396 (EC 2.6.1.2, 2.6.1.42, 2.6.1.5, 2.6.1.57, 2.6.1.6, 2.6.1.73), encoded by KUK_0695.
- H2O + ATP + L-methionine zwitterion <=> diphosphate(3-) + S-adenosyl-L-methionine + phosphate in the intracellular. ATP:L-methionine S-adenosyltransferase (EC 2.5.1.6), encoded by KUK_1427.
- H(+) + a DNA 5-methylcytosine + S-adenosyl-L-homocysteine <=> DNA-Cytosines + S-adenosyl-L-methionine in the intracellular. S-Adenosyl-L-methionine:DNA (cytosine-5-)-methyltransferase (EC 2.1.1.37), encoded by KUK_0907 or KUK_1282.
- H(+) + S-adenosyl-L-homocysteine + L-methionine zwitterion <=> homocysteine zwitterion + S-adenosyl-L-methionine in the intracellular. S-Adenosyl-L-methionine:L-homocysteine S-methyltransferase (EC 2.1.1.-, 2.1.1.10), encoded by KUK_0941.
- O-acetyl-L-homoserine zwitterion + hydrogen sulfide <=> homocysteine zwitterion + acetate in the intracellular. O-acetyl-L-homoserine:hydrogen sulfide S-(3-amino-3-carboxypropyl)transferase (EC 2.5.1.49, 4.2.99.10, 4.2.99.8), encoded by KUK_0590.
- acetate + L-cysteine zwitterion <=> O-acetyl-L-serine zwitterion + hydrogen sulfide in the intracellular. O3-acetyl-L-serine:hydrogen-sulfide 2-amino-2-carboxyethyltransferase (EC 2.5.1.47, 2.5.1.49, 2.5.1.65, 4.2.99.8), encoded by KUK_0536.
- H(+) + thioredoxin + trioxidosulfanidosulfate(1-) + O-acetyl-L-homoserine zwitterion <=> homocysteine zwitterion + thioredoxin disulfide + acetate + HSO(3)(-) in the intracellular. O-acetyl-L-homoserine acetate-lyase (L-homocysteine forming) (EC 2.5.1.49), encoded by KUK_0590.
- L-methionine zwitterion + (6S)-5,6,7,8-tetrahydrofolate <=> homocysteine zwitterion + 5-methyltetrahydrofolate(2-) in the intracellular. 5-Methyltetrahydrofolate:L-homocysteine S-methyltransferase (EC 2.1.1.13, 2.1.1.14), encoded by KUK_0941.
- homocysteine zwitterion + betaine <=> N,N-dimethylglycine zwitterion + L-methionine zwitterion in the intracellular. Trimethylaminoacetate:L-homosysteine S-methyltransferase (EC 2.1.1.5), encoded by KUK_0941.
- H2O + dioxygen + L-methionine zwitterion <=> NH4(+) + hydrogen peroxide + 4-methylthio-2-oxobutanoate in the intracellular. L-Methionine:oxygen oxidoreductase (deaminating) (EC 1.4.3.2), encoded by KUK_0695.
- pyruvate + trioxidosulfanidosulfate(1-) <=> 3-mercaptopyruvate + HSO(3)(-) in the intracellular. 3-Mercaptopyruvate:cyanide sulfurtransferase (EC 2.8.1.2), encoded by KUK_0221.